Organism: Escherichia coli (strain SE11)
Category: Metabolite Pathway / Metabolic
Propagated by homology from SMP0000925

## Summary
The biosynthesis of folic acid begins as a product of purine nucleotides de novo biosynthesis pathway. Purine nucleotides are involved in a reaction with water through a GTP cyclohydrolase 1 protein complex, resulting in a hydrogen ion, formic acid and 7,8-dihydroneopterin 3-triphosphate. The latter compound is dephosphorylated through a dihydroneopterin triphosphate pyrophosphohydrolase resulting in the release of a pyrophosphate, hydrogen ion and 7,8-dihydroneopterin 3-phosphate. The latter product reacts with water spontaneously resulting in the release of a phosphate and a 7,8 -dihydroneopterin. 7,8 -dihydroneopterin reacts with a dihydroneopterin aldolase, releasing a glycoaldehyde and 6-hydroxymethyl-7,9-dihydropterin. Continuing, 6-hydroxymethyl-7,9-dihydropterin is phosphorylated with a ATP-driven 6-hydroxymethyl-7,8-dihydropterin pyrophosphokinase resulting in a (2-amino-4-hydroxy-7,8-dihydropteridin-6-yl)methyl diphosphate. Chorismate is metabolized by reacting with L-glutamine through a 4-amino-4-deoxychorismate synthase resulting in L-glutamic acid and 4-amino-4-deoxychorismate. The latter product is then catalyzed via an aminodeoxychorismate lyase resulting in pyruvic acid, hydrogen ion and p-aminobenzoic acid. (2-amino-4-hydroxy-7,8-dihydropteridin-6-yl)methyl diphosphate and p-aminobenzoic acid react with the help of a dihydropteroate synthase resulting in pyrophosphate and 7,8-dihydropteroic acid. This compound then reacts with L-glutamic acid through an ATP driven bifunctional folylpolyglutamate synthease / dihydrofolate synthease resulting in a 7,8-dihydrofolate monoglutamate. 7,8-dihydrofolate monoglutamate is then reduced via a NADPH mediated dihydrofolate reductase resulting in a tetrahydrofate which will continue and become a metabolite of the folate pathway

Pathway: Folate Biosynthesis (SMP0425901)